A KEGG organism pathway
Organism: Alienimonas californiensis (Prokaryotes > Bacteria > Planctomycetota > Alienimonas)
Derived from the reference map by orthology, which does not show that the pathway is active here.

## Reactions
- 3,4-Dihydroxybenzoate => 3-Carboxy-cis,cis-muconate. 3,4-Dihydroxybenzoate + Oxygen <=> 3-Carboxy-cis,cis-muconate (R01631, EC 1.13.11.3). Catalysed by protocatechuate 3,4-dioxygenase, beta subunit: pcaH (CA12_16720).
- 2-Carboxy-2,5-dihydro-5-oxofuran-2-acetate => 2-Oxo-2,3-dihydrofuran-5-acetate. 2-Carboxy-2,5-dihydro-5-oxofuran-2-acetate <=> 2-Oxo-2,3-dihydrofuran-5-acetate + CO2 (R03470, EC 4.1.1.44). Catalysed by 4-carboxymuconolactone decarboxylase: CA12_37300.
- Phenol => 4-Hydroxybenzoate. 4-Hydroxybenzoate <=> Phenol + CO2 (R01238, EC 4.1.1.61). Catalysed by flavin prenyltransferase: CA12_43370.
- epsilon-Caprolactone => 6-Hydroxyhexanoic acid. epsilon-Caprolactone + H2O <=> 6-Hydroxyhexanoic acid (R03751, EC 3.1.1.17). Catalysed by gluconolactonase: gnl (CA12_03600).

The pathway described above: Degradation of aromatic compounds - Alienimonas californiensis
KEGG pathway acaf01220
Class: Pathway map

Microorganisms are known to be capable of degrading diverse chemical substances including man-made chemicals in the environment that are mostly aromatic compounds. This diagram illustrates combination patterns of reaction modules for biodegradation of aromatic compounds, consisting of three main types of ring dihydroxylation modules, followed by meta- or ortho-cleavage modules, together with an optional preprocessing module for converting methyl group to carboxyl group on the aromatic ring.
